UTP and CTP dephosphorylation I in an organism or community that the file does not name
Subsystem of MAGs_co_1157 (ParkinsonLab/ChickenGIT_modeling), a genome-scale metabolic model of an organism or community that the file does not name. It holds 3 reactions and 4 genes.

1. ATP phosphohydrolase (protein-secreting) (rxn00062_c0), EC 7.3.2.1, 3.6.3.27
   H2O + ATP -> Phosphate + H+ + ADP  (cytosol)
   Genes: MAGs_co_1157_fna1_210794_209073 or MAGs_co_1157_fna1_150452_152095 or MAGs_co_1157_fna9_23830_23087

2. UTP:ammonia ligase(ADP-forming) (rxn00410_c0), EC 6.3.4.2
   ATP + NH3 + UTP -> Phosphate + 2 H+ + ADP + CTP  (cytosol)
   Genes: MAGs_co_1157_fna9_52836_51259

3. UTP:L-glutamine amido-ligase (ADP-forming) (rxn00412_c0), EC 6.3.4.2
   H2O + ATP + L-Glutamine + UTP -> Phosphate + 2 H+ + ADP + L-Glutamate + CTP  (cytosol)
   Genes: MAGs_co_1157_fna9_52836_51259